1496.3125.PATRIC.KEGGprot.bhi (csbl/cdifficile_diet_interactions): fatty acid beta-oxidation II (peroxisome)
Organism: an organism or community that the file does not name
3 reactions and 6 genes.
The model file names no subsystems; reactions are grouped by the subsystem or pathway that their identifiers have in BiGG, VMH, KEGG or MetaCyc, so a group may be only a fragment of its pathway.
Identifiers like fnu:FN1424 are KEGG genes, often of other species, which seem to stand in for this genome's matching genes.

- Hexanoyl-CoA + O2 => (2E)-Hexenoyl-CoA + H2O2 in the cytosol. Acyl-Coa Oxidase (EC 1.3.3.6), encoded by fnu:FN1424 or nth:Nther_1881 or ctc:CTC_01387 or cdc:CD196_0931 or psyt:DSAG12_01122 or acac:EYQ97_00785.
- Myristoyl-CoA + O2 => (2E)-Tetradecenoyl-CoA + H2O2 in the cytosol. Acyl-Coa Oxidase (EC 1.3.3.6), encoded by psyt:DSAG12_01122.
- O2 + Palmitoyl-CoA => (2E)-Hexadecenoyl-CoA + H2O2 in the cytosol. Acyl-Coa Oxidase (EC 1.3.3.6), encoded by psyt:DSAG12_01122.